One subsystem of Swainston2016 - Reconstruction of human metabolic network (Recon 2.2) (WalhoutLab/eFPA), a genome-scale metabolic model of an organism or community that the file does not name: 1472 reactions and 242 genes (part 8 of 11).

- L-lysinium(1+) [cytoplasm] + sodium(1+) [extracellular space] + L-serine [extracellular space] -> L-lysinium(1+) [extracellular space] + sodium(1+) [cytoplasm] + L-serine [cytoplasm]. Serine/Lysine Na-dependent exchange (Ser in), encoded by HGNC:11025 and HGNC:11065. PMID 14770310. NOTES: SAB  see PMID 14770310
- L-lysinium(1+) [extracellular space] + sodium(1+) [extracellular space] -> L-lysinium(1+) [cytoplasm] + sodium(1+) [cytoplasm]. L-lysine transport in via sodium symport, encoded by HGNC:10969 or HGNC:11047.
- L-lysinium(1+) [cytoplasm] + L-methionine [extracellular space] + sodium(1+) [extracellular space] -> L-lysinium(1+) [extracellular space] + L-methionine [cytoplasm] + sodium(1+) [cytoplasm]. Y+LAT2 Utilized transport, encoded by HGNC:11064.
- L-lysinium(1+) [extracellular space] -> L-lysinium(1+) [cytoplasm]. L-lysine transport via diffusion (extracellular to cytosol), encoded by HGNC:11057 or HGNC:11060 or HGNC:11061 or HGNC:14679.
- L-lysinium(1+) [cytoplasm] + sodium(1+) [extracellular space] + L-tryptophan [extracellular space] -> L-lysinium(1+) [extracellular space] + sodium(1+) [cytoplasm] + L-tryptophan [cytoplasm]. Y+LAT2 Utilized transport, encoded by HGNC:11064.
- L-lysinium(1+) [extracellular space] + L-serine [cytoplasm] -> L-lysinium(1+) [cytoplasm] + L-serine [extracellular space]. Amino Acid-Polyamine-Organocation (APC) TCDB:2.A.3.8.15, encoded by HGNC:11067.
- L-lysinium(1+) [cytoplasm] + sodium(1+) [extracellular space] + L-phenylalanine [extracellular space] -> L-lysinium(1+) [extracellular space] + sodium(1+) [cytoplasm] + L-phenylalanine [cytoplasm]. Y+LAT2 Utilized transport, encoded by HGNC:11064.
- L-lysinium(1+) [extracellular space] + L-methionine [cytoplasm] -> L-lysinium(1+) [cytoplasm] + L-methionine [extracellular space]. Amino Acid-Polyamine-Organocation (APC) TCDB:2.A.3.8.15, encoded by HGNC:11067.
- L-lysinium(1+) [cytoplasm] + sodium(1+) [extracellular space] + L-tyrosine [extracellular space] -> L-lysinium(1+) [extracellular space] + sodium(1+) [cytoplasm] + L-tyrosine [cytoplasm]. Y+LAT2 Utilized transport, encoded by HGNC:11064.
- L-lysinium(1+) [extracellular space] + L-tryptophan [cytoplasm] -> L-lysinium(1+) [cytoplasm] + L-tryptophan [extracellular space]. Amino Acid-Polyamine-Organocation (APC) TCDB:2.A.3.8.15, encoded by HGNC:11067.
- L-lysinium(1+) [cytoplasm] + sodium(1+) [extracellular space] + L-proline [extracellular space] -> L-lysinium(1+) [extracellular space] + sodium(1+) [cytoplasm] + L-proline [cytoplasm]. Y+LAT2 Utilized transport, encoded by HGNC:11064.
- L-lysinium(1+) [extracellular space] + L-phenylalanine [cytoplasm] -> L-lysinium(1+) [cytoplasm] + L-phenylalanine [extracellular space]. Amino Acid-Polyamine-Organocation (APC) TCDB:2.A.3.8.15, encoded by HGNC:11067.
- L-lysinium(1+) [cytoplasm] + sodium(1+) [extracellular space] + L-valine [extracellular space] -> L-lysinium(1+) [extracellular space] + sodium(1+) [cytoplasm] + L-valine [cytoplasm]. Y+LAT2 Utilized transport, encoded by HGNC:11064.
- L-lysinium(1+) [extracellular space] + L-tyrosine [cytoplasm] -> L-lysinium(1+) [cytoplasm] + L-tyrosine [extracellular space]. Amino Acid-Polyamine-Organocation (APC) TCDB:2.A.3.8.15, encoded by HGNC:11067.
- L-lysinium(1+) [cytoplasm] + sodium(1+) [extracellular space] + L-threonine [extracellular space] -> L-lysinium(1+) [extracellular space] + sodium(1+) [cytoplasm] + L-threonine [cytoplasm]. Y+LAT2 Utilized transport, encoded by HGNC:11064.
- L-lysinium(1+) [extracellular space] + L-proline [cytoplasm] -> L-lysinium(1+) [cytoplasm] + L-proline [extracellular space]. Amino Acid-Polyamine-Organocation (APC) TCDB:2.A.3.8.15, encoded by HGNC:11067.
- L-proline [cytoplasm] + L-tryptophan [extracellular space] <-> L-proline [extracellular space] + L-tryptophan [cytoplasm]. Amino Acid-Polyamine-Organocation (APC) TCDB:2.A.3.8.1, encoded by HGNC:11063 and HGNC:11026.
- L-phenylalanine [extracellular space] + L-proline [cytoplasm] <-> L-phenylalanine [cytoplasm] + L-proline [extracellular space]. Amino Acid-Polyamine-Organocation (APC) TCDB:2.A.3.8.1, encoded by HGNC:11063 and HGNC:11026.
- L-phenylalanine [extracellular space] <-> L-phenylalanine [cytoplasm]. L-phenylalanine transport via diffusion (extracellular to cytosol), encoded by HGNC:17027 or HGNC:23087 or HGNC:9225.
- L-phenylalanine [cytoplasm] + L-serine [extracellular space] <-> L-phenylalanine [extracellular space] + L-serine [cytoplasm]. Amino Acid-Polyamine-Organocation (APC) TCDB:2.A.3.8.1, encoded by HGNC:11063.
- sodium(1+) [extracellular space] + L-phenylalanine [extracellular space] -> sodium(1+) [cytoplasm] + L-phenylalanine [cytoplasm]. L-phenylalanine transport in via sodium symport, encoded by HGNC:11047 or HGNC:11057 or HGNC:11060 or HGNC:11061 or HGNC:13447 or HGNC:13448 or (HGNC:13557 and HGNC:27960) or HGNC:14679 or (HGNC:27960 and HGNC:29437).
- L-phenylalanine [cytoplasm] + L-tryptophan [extracellular space] <-> L-phenylalanine [extracellular space] + L-tryptophan [cytoplasm]. Amino Acid-Polyamine-Organocation (APC) TCDB:2.A.3.8.1, encoded by HGNC:11063.
- sodium(1+) [extracellular space] + L-phenylalanine [extracellular space] + L-serine [cytoplasm] -> sodium(1+) [cytoplasm] + L-phenylalanine [cytoplasm] + L-serine [extracellular space]. Y+LAT2 Utilized transport, encoded by HGNC:11064.
- sodium(1+) [extracellular space] + L-phenylalanine [cytoplasm] + L-serine [extracellular space] -> sodium(1+) [cytoplasm] + L-phenylalanine [extracellular space] + L-serine [cytoplasm]. Y+LAT2 Utilized transport, encoded by HGNC:11064.
- L-methionine [cytoplasm] + sodium(1+) [extracellular space] + L-phenylalanine [extracellular space] -> L-methionine [extracellular space] + sodium(1+) [cytoplasm] + L-phenylalanine [cytoplasm]. Y+LAT2 Utilized transport, encoded by HGNC:11064.
- L-methionine [extracellular space] + sodium(1+) [extracellular space] + L-serine [cytoplasm] -> L-methionine [cytoplasm] + sodium(1+) [cytoplasm] + L-serine [extracellular space]. Y+LAT2 Utilized transport, encoded by HGNC:11064.
- L-methionine [cytoplasm] + sodium(1+) [extracellular space] + L-serine [extracellular space] -> L-methionine [extracellular space] + sodium(1+) [cytoplasm] + L-serine [cytoplasm]. Y+LAT2 Utilized transport, encoded by HGNC:11064.
- L-methionine [extracellular space] + sodium(1+) [extracellular space] + L-tryptophan [cytoplasm] -> L-methionine [cytoplasm] + sodium(1+) [cytoplasm] + L-tryptophan [extracellular space]. Y+LAT2 Utilized transport, encoded by HGNC:11064.
- L-methionine [cytoplasm] + sodium(1+) [extracellular space] + L-tryptophan [extracellular space] -> L-methionine [extracellular space] + sodium(1+) [cytoplasm] + L-tryptophan [cytoplasm]. Y+LAT2 Utilized transport, encoded by HGNC:11064.
- L-methionine [extracellular space] + sodium(1+) [extracellular space] + L-phenylalanine [cytoplasm] -> L-methionine [cytoplasm] + sodium(1+) [cytoplasm] + L-phenylalanine [extracellular space]. Y+LAT2 Utilized transport, encoded by HGNC:11064.
- L-methionine [cytoplasm] + sodium(1+) [extracellular space] + L-tyrosine [extracellular space] -> L-methionine [extracellular space] + sodium(1+) [cytoplasm] + L-tyrosine [cytoplasm]. Y+LAT2 Utilized transport, encoded by HGNC:11064.
- L-methionine [extracellular space] + sodium(1+) [extracellular space] + L-tyrosine [cytoplasm] -> L-methionine [cytoplasm] + sodium(1+) [cytoplasm] + L-tyrosine [extracellular space]. Y+LAT2 Utilized transport, encoded by HGNC:11064.
- L-methionine [cytoplasm] + sodium(1+) [extracellular space] + L-proline [extracellular space] -> L-methionine [extracellular space] + sodium(1+) [cytoplasm] + L-proline [cytoplasm]. Y+LAT2 Utilized transport, encoded by HGNC:11064.
- L-methionine [extracellular space] + sodium(1+) [extracellular space] + L-proline [cytoplasm] -> L-methionine [cytoplasm] + sodium(1+) [cytoplasm] + L-proline [extracellular space]. Y+LAT2 Utilized transport, encoded by HGNC:11064.
- L-methionine [cytoplasm] + sodium(1+) [extracellular space] + L-valine [extracellular space] -> L-methionine [extracellular space] + sodium(1+) [cytoplasm] + L-valine [cytoplasm]. Y+LAT2 Utilized transport, encoded by HGNC:11064.
- L-methionine [extracellular space] + sodium(1+) [extracellular space] + L-valine [cytoplasm] -> L-methionine [cytoplasm] + sodium(1+) [cytoplasm] + L-valine [extracellular space]. Y+LAT2 Utilized transport, encoded by HGNC:11064.
- L-methionine [cytoplasm] + sodium(1+) [extracellular space] + L-threonine [extracellular space] -> L-methionine [extracellular space] + sodium(1+) [cytoplasm] + L-threonine [cytoplasm]. Y+LAT2 Utilized transport, encoded by HGNC:11064.
- L-methionine [extracellular space] + sodium(1+) [extracellular space] + L-threonine [cytoplasm] -> L-methionine [cytoplasm] + sodium(1+) [cytoplasm] + L-threonine [extracellular space]. Y+LAT2 Utilized transport, encoded by HGNC:11064.
- L-methionine [cytoplasm] + ornithine [extracellular space] -> L-methionine [extracellular space] + ornithine [cytoplasm]. Amino Acid-Polyamine-Organocation (APC) TCDB:2.A.3.8.15, encoded by HGNC:11067.
- L-methionine [extracellular space] + sodium(1+) [extracellular space] + ornithine [cytoplasm] -> L-methionine [cytoplasm] + sodium(1+) [cytoplasm] + ornithine [extracellular space]. Y+LAT2 Utilized transport, encoded by HGNC:11064.
- ornithine [extracellular space] -> ornithine [cytoplasm]. ornithine transport via diffusion (extracellular to cytosol), encoded by HGNC:11057 or HGNC:11060 or HGNC:11061.
- sodium(1+) [extracellular space] + ornithine [cytoplasm] + L-serine [extracellular space] -> sodium(1+) [cytoplasm] + ornithine [extracellular space] + L-serine [cytoplasm]. Y+LAT2 Utilized transport, encoded by HGNC:11064.
- ornithine [extracellular space] + L-serine [cytoplasm] -> ornithine [cytoplasm] + L-serine [extracellular space]. Amino Acid-Polyamine-Organocation (APC) TCDB:2.A.3.8.15, encoded by HGNC:11067.
- sodium(1+) [extracellular space] + ornithine [cytoplasm] + L-tryptophan [extracellular space] -> sodium(1+) [cytoplasm] + ornithine [extracellular space] + L-tryptophan [cytoplasm]. Y+LAT2 Utilized transport, encoded by HGNC:11064.
- ornithine [extracellular space] + L-tryptophan [cytoplasm] -> ornithine [cytoplasm] + L-tryptophan [extracellular space]. Amino Acid-Polyamine-Organocation (APC) TCDB:2.A.3.8.15, encoded by HGNC:11067.
- sodium(1+) [extracellular space] + ornithine [cytoplasm] + L-phenylalanine [extracellular space] -> sodium(1+) [cytoplasm] + ornithine [extracellular space] + L-phenylalanine [cytoplasm]. Y+LAT2 Utilized transport, encoded by HGNC:11064.
- ornithine [extracellular space] + L-phenylalanine [cytoplasm] -> ornithine [cytoplasm] + L-phenylalanine [extracellular space]. Amino Acid-Polyamine-Organocation (APC) TCDB:2.A.3.8.15, encoded by HGNC:11067.
- sodium(1+) [extracellular space] + ornithine [cytoplasm] + L-tyrosine [extracellular space] -> sodium(1+) [cytoplasm] + ornithine [extracellular space] + L-tyrosine [cytoplasm]. Y+LAT2 Utilized transport, encoded by HGNC:11064.
- ornithine [extracellular space] + L-tyrosine [cytoplasm] -> ornithine [cytoplasm] + L-tyrosine [extracellular space]. Amino Acid-Polyamine-Organocation (APC) TCDB:2.A.3.8.15, encoded by HGNC:11067.
- sodium(1+) [extracellular space] + ornithine [cytoplasm] + L-proline [extracellular space] -> sodium(1+) [cytoplasm] + ornithine [extracellular space] + L-proline [cytoplasm]. Y+LAT2 Utilized transport, encoded by HGNC:11064.
- ornithine [extracellular space] + L-proline [cytoplasm] -> ornithine [cytoplasm] + L-proline [extracellular space]. Amino Acid-Polyamine-Organocation (APC) TCDB:2.A.3.8.15, encoded by HGNC:11067.
- sodium(1+) [extracellular space] + ornithine [cytoplasm] + L-valine [extracellular space] -> sodium(1+) [cytoplasm] + ornithine [extracellular space] + L-valine [cytoplasm]. Y+LAT2 Utilized transport, encoded by HGNC:11064.
- ornithine [extracellular space] + L-valine [cytoplasm] -> ornithine [cytoplasm] + L-valine [extracellular space]. Amino Acid-Polyamine-Organocation (APC) TCDB:2.A.3.8.15, encoded by HGNC:11067.
- sodium(1+) [extracellular space] + ornithine [cytoplasm] + L-threonine [extracellular space] -> sodium(1+) [cytoplasm] + ornithine [extracellular space] + L-threonine [cytoplasm]. Y+LAT2 Utilized transport, encoded by HGNC:11064.
- ornithine [extracellular space] + L-threonine [cytoplasm] -> ornithine [cytoplasm] + L-threonine [extracellular space]. Amino Acid-Polyamine-Organocation (APC) TCDB:2.A.3.8.15, encoded by HGNC:11067.
- sodium(1+) [extracellular space] + L-serine [cytoplasm] + L-threonine [extracellular space] -> sodium(1+) [cytoplasm] + L-serine [extracellular space] + L-threonine [cytoplasm]. L-serine/L-threonine Na-dependent exchange (Thr-L in), encoded by HGNC:10942 or HGNC:10943. PMID 14530974. NOTES: SAB  see Kanai and Hediger 2004 (2003), PMID 14530974
- sodium(1+) [extracellular space] + L-serine [extracellular space] -> sodium(1+) [cytoplasm] + L-serine [cytoplasm]. L-serine via sodium symport, encoded by HGNC:11047 or HGNC:13447 or HGNC:13448 or (HGNC:13557 and HGNC:27960) or HGNC:14679 or (HGNC:27960 and HGNC:29437).
- L-cystine [extracellular space] + L-serine [cytoplasm] -> L-cystine [cytoplasm] + L-serine [extracellular space]. L-cystine/glycine exchanger (cystine in), encoded by HGNC:11025 and HGNC:11067. PMID 14770310. NOTES: SAB  see PMID 14770310
- sodium(1+) [extracellular space] + L-serine [extracellular space] + L-threonine [cytoplasm] -> sodium(1+) [cytoplasm] + L-serine [cytoplasm] + L-threonine [extracellular space]. L-serine/L-threonine Na-dependent exchange (Ser-L in), encoded by HGNC:10942 or HGNC:10943. PMID 14530974. NOTES: SAB  see Kanai and Hediger 2004 (2003), PMID 14530974
- L-serine [extracellular space] + L-tryptophan [cytoplasm] <-> L-serine [cytoplasm] + L-tryptophan [extracellular space]. Amino Acid-Polyamine-Organocation (APC) TCDB:2.A.3.8.1, encoded by HGNC:11063.
- L-serine [extracellular space] + L-tyrosine [cytoplasm] <-> L-serine [cytoplasm] + L-tyrosine [extracellular space]. Amino Acid-Polyamine-Organocation (APC) TCDB:2.A.3.8.1, encoded by HGNC:11063.
- L-serine [extracellular space] + L-valine [cytoplasm] <-> L-serine [cytoplasm] + L-valine [extracellular space]. Amino Acid-Polyamine-Organocation (APC) TCDB:2.A.3.8.1, encoded by HGNC:11063.
- L-serine [extracellular space] + L-threonine [cytoplasm] <-> L-serine [cytoplasm] + L-threonine [extracellular space]. Amino Acid-Polyamine-Organocation (APC) TCDB:2.A.3.8.1, encoded by HGNC:11063.
- sodium(1+) [extracellular space] + L-serine [cytoplasm] + L-tryptophan [extracellular space] -> sodium(1+) [cytoplasm] + L-serine [extracellular space] + L-tryptophan [cytoplasm]. Y+LAT2 Utilized transport, encoded by HGNC:11064.
- sodium(1+) [extracellular space] + L-serine [extracellular space] + L-tryptophan [cytoplasm] -> sodium(1+) [cytoplasm] + L-serine [cytoplasm] + L-tryptophan [extracellular space]. Y+LAT2 Utilized transport, encoded by HGNC:11064.
- sodium(1+) [extracellular space] + L-serine [cytoplasm] + L-tyrosine [extracellular space] -> sodium(1+) [cytoplasm] + L-serine [extracellular space] + L-tyrosine [cytoplasm]. Y+LAT2 Utilized transport, encoded by HGNC:11064.
- sodium(1+) [extracellular space] + L-serine [extracellular space] + L-tyrosine [cytoplasm] -> sodium(1+) [cytoplasm] + L-serine [cytoplasm] + L-tyrosine [extracellular space]. Y+LAT2 Utilized transport, encoded by HGNC:11064.
- sodium(1+) [extracellular space] + L-proline [extracellular space] + L-serine [cytoplasm] -> sodium(1+) [cytoplasm] + L-proline [cytoplasm] + L-serine [extracellular space]. Y+LAT2 Utilized transport, encoded by HGNC:11064.
- L-proline [cytoplasm] + L-tyrosine [extracellular space] <-> L-proline [extracellular space] + L-tyrosine [cytoplasm]. Amino Acid-Polyamine-Organocation (APC) TCDB:2.A.3.8.1, encoded by HGNC:11063.
- L-proline [extracellular space] + L-valine [cytoplasm] <-> L-proline [cytoplasm] + L-valine [extracellular space]. Amino Acid-Polyamine-Organocation (APC) TCDB:2.A.3.8.1, encoded by HGNC:11063.
- L-proline [extracellular space] + L-threonine [cytoplasm] <-> L-proline [cytoplasm] + L-threonine [extracellular space]. Amino Acid-Polyamine-Organocation (APC) TCDB:2.A.3.8.1, encoded by HGNC:11063.
- sodium(1+) [extracellular space] + L-proline [cytoplasm] + L-serine [extracellular space] -> sodium(1+) [cytoplasm] + L-proline [extracellular space] + L-serine [cytoplasm]. Y+LAT2 Utilized transport, encoded by HGNC:11064.
- sodium(1+) [extracellular space] + L-proline [extracellular space] + L-tryptophan [cytoplasm] -> sodium(1+) [cytoplasm] + L-proline [cytoplasm] + L-tryptophan [extracellular space]. Y+LAT2 Utilized transport, encoded by HGNC:11064.
- sodium(1+) [extracellular space] + L-proline [cytoplasm] + L-tryptophan [extracellular space] -> sodium(1+) [cytoplasm] + L-proline [extracellular space] + L-tryptophan [cytoplasm]. Y+LAT2 Utilized transport, encoded by HGNC:11064.
- sodium(1+) [extracellular space] + L-phenylalanine [cytoplasm] + L-proline [extracellular space] -> sodium(1+) [cytoplasm] + L-phenylalanine [extracellular space] + L-proline [cytoplasm]. Y+LAT2 Utilized transport, encoded by HGNC:11064.
- sodium(1+) [extracellular space] + L-phenylalanine [extracellular space] + L-tryptophan [cytoplasm] -> sodium(1+) [cytoplasm] + L-phenylalanine [cytoplasm] + L-tryptophan [extracellular space]. Y+LAT2 Utilized transport, encoded by HGNC:11064.
- sodium(1+) [extracellular space] + L-phenylalanine [cytoplasm] + L-tryptophan [extracellular space] -> sodium(1+) [cytoplasm] + L-phenylalanine [extracellular space] + L-tryptophan [cytoplasm]. Y+LAT2 Utilized transport, encoded by HGNC:11064.
- sodium(1+) [extracellular space] + L-phenylalanine [extracellular space] + L-tyrosine [cytoplasm] -> sodium(1+) [cytoplasm] + L-phenylalanine [cytoplasm] + L-tyrosine [extracellular space]. Y+LAT2 Utilized transport, encoded by HGNC:11064.
- sodium(1+) [extracellular space] + L-phenylalanine [cytoplasm] + L-tyrosine [extracellular space] -> sodium(1+) [cytoplasm] + L-phenylalanine [extracellular space] + L-tyrosine [cytoplasm]. Y+LAT2 Utilized transport, encoded by HGNC:11064.
- sodium(1+) [extracellular space] + L-phenylalanine [extracellular space] + L-proline [cytoplasm] -> sodium(1+) [cytoplasm] + L-phenylalanine [cytoplasm] + L-proline [extracellular space]. Y+LAT2 Utilized transport, encoded by HGNC:11064.
- sodium(1+) [extracellular space] + L-phenylalanine [cytoplasm] + L-valine [extracellular space] -> sodium(1+) [cytoplasm] + L-phenylalanine [extracellular space] + L-valine [cytoplasm]. Y+LAT2 Utilized transport, encoded by HGNC:11064.
- sodium(1+) [extracellular space] + L-phenylalanine [extracellular space] + L-valine [cytoplasm] -> sodium(1+) [cytoplasm] + L-phenylalanine [cytoplasm] + L-valine [extracellular space]. Y+LAT2 Utilized transport, encoded by HGNC:11064.
- sodium(1+) [extracellular space] + L-phenylalanine [cytoplasm] + L-threonine [extracellular space] -> sodium(1+) [cytoplasm] + L-phenylalanine [extracellular space] + L-threonine [cytoplasm]. Y+LAT2 Utilized transport, encoded by HGNC:11064.
- sodium(1+) [extracellular space] + L-phenylalanine [extracellular space] + L-threonine [cytoplasm] -> sodium(1+) [cytoplasm] + L-phenylalanine [cytoplasm] + L-threonine [extracellular space]. Y+LAT2 Utilized transport, encoded by HGNC:11064.
- L-asparagine [extracellular space] + L-phenylalanine [cytoplasm] -> L-asparagine [cytoplasm] + L-phenylalanine [extracellular space]. transport of L-Asparagine into the cell and efflux of L-Phenylalanine out of the cell by LAT2 on the basolateral surfaces of kidney and intestine., encoded by HGNC:11066 and HGNC:11026. NOTES: higer affinity for small neutral amino acids that LAT1, functions as exchanger (antiport system), at the basolateral surface of memebranes in transporting epithelia. Localized in the proximal tubule of kidney, small intestine. Lesser expression in ivary, placenta and brain. Heterodimerization with CD-98 for traficking of the complex to the mebrane. (Pflugers Arch-Eur J Physiol (2000) 440:503-512 DOI 10.1007/s00420000274).
- chloride [extracellular space] + 2 sodium(1+) [extracellular space] + L-phenylalanine [extracellular space] -> chloride [cytoplasm] + 2 sodium(1+) [cytoplasm] + L-phenylalanine [cytoplasm]. transport of L-Phenylalanine into the intestinal cells by ATB0 transporter, encoded by HGNC:11047. PMID 18195088. NOTES: ATB0 is both sodium and chloride coupled, with reaction stoichiometry 2Na+:1cl:1amino acid. The transporter is localted in the intestine, has a broad substrate specificity (both neutral and cationic amino acids), but is not involved in the transport of aspartate, glutamate and proline (PMID:18195088).
- L-cysteine [extracellular space] + L-phenylalanine [cytoplasm] -> L-cysteine [cytoplasm] + L-phenylalanine [extracellular space]. transport of L-Cysteine into the cell and efflux of L-Phenylalanine out of the cell by LAT2 on the basolateral surfaces of kidney and intestine., no gene assigned. NOTES: higer affinity for small neutral amino acids that LAT1, functions as exchanger (antiport system), at the basolateral surface of memebranes in transporting epithelia. Localized in the proximal tubule of kidney, small intestine. Lesser expression in ivary, placenta and brain. Heterodimerization with CD-98 for traficking of the complex to the mebrane. (Pflugers Arch-Eur J Physiol (2000) 440:503-512 DOI 10.1007/s00420000274).
- L-argininium(1+) [cytoplasm] + H+ [extracellular space] + L-phenylalanine [extracellular space] -> L-argininium(1+) [extracellular space] + H+ [cytoplasm] + L-phenylalanine [cytoplasm]. transport of Phenylalanine by y+LAT1 or y+LAT2 with co-transporter of h in small intestine and kidney, encoded by (HGNC:11026 and HGNC:11064) or (HGNC:11026 and HGNC:11065). PMID 11546643. NOTES: y+LAT1 and y+LAT2 transporters requires CD98 for sequesterization to the plasma membrane. Acts as an amino acid exchanger, with influx of neutral aminoa acids and efflux of cationic amino acid, requires Na+ for optimal activity. Can also operate with H+ in absence of Na+ (PMID: 11546643).
- L-isoleucine [extracellular space] + L-phenylalanine [cytoplasm] -> L-isoleucine [cytoplasm] + L-phenylalanine [extracellular space]. transport of L-Isoleucine into the cell and efflux of L-Phenylalanine out of the cell by LAT2 on the basolateral surfaces of kidney and intestine., no gene assigned. NOTES: higer affinity for small neutral amino acids that LAT1, functions as exchanger (antiport system), at the basolateral surface of memebranes in transporting epithelia. Localized in the proximal tubule of kidney, small intestine. Lesser expression in ivary, placenta and brain. Heterodimerization with CD-98 for traficking of the complex to the mebrane. (Pflugers Arch-Eur J Physiol (2000) 440:503-512 DOI 10.1007/s00420000274).
- L-phenylalanine [cytoplasm] + L-threonine [extracellular space] -> L-phenylalanine [extracellular space] + L-threonine [cytoplasm]. transport of L-Threonine into the cell and efflux of L-Phenylalanine out of the cell by LAT2 on the basolateral surfaces of kidney and intestine., no gene assigned. NOTES: higer affinity for small neutral amino acids that LAT1, functions as exchanger (antiport system), at the basolateral surface of memebranes in transporting epithelia. Localized in the proximal tubule of kidney, small intestine. Lesser expression in ivary, placenta and brain. Heterodimerization with CD-98 for traficking of the complex to the mebrane. (Pflugers Arch-Eur J Physiol (2000) 440:503-512 DOI 10.1007/s00420000274).
- L-threonine [cytoplasm] + L-tryptophan [extracellular space] <-> L-threonine [extracellular space] + L-tryptophan [cytoplasm]. Amino Acid-Polyamine-Organocation (APC) TCDB:2.A.3.8.1, encoded by HGNC:11063 and HGNC:11026.
- sodium(1+) [extracellular space] + L-threonine [extracellular space] -> sodium(1+) [cytoplasm] + L-threonine [cytoplasm]. L-threonine  via sodium symport, encoded by HGNC:11047 or HGNC:13447 or HGNC:13448 or (HGNC:13557 and HGNC:27960) or (HGNC:27960 and HGNC:29437).
- L-threonine [cytoplasm] + L-tyrosine [extracellular space] <-> L-threonine [extracellular space] + L-tyrosine [cytoplasm]. Amino Acid-Polyamine-Organocation (APC) TCDB:2.A.3.8.1, encoded by HGNC:11063 and HGNC:11026.
- L-threonine [cytoplasm] + L-valine [extracellular space] <-> L-threonine [extracellular space] + L-valine [cytoplasm]. Amino Acid-Polyamine-Organocation (APC) TCDB:2.A.3.8.1, encoded by HGNC:11063.
- sodium(1+) [extracellular space] + L-threonine [extracellular space] + L-tryptophan [cytoplasm] -> sodium(1+) [cytoplasm] + L-threonine [cytoplasm] + L-tryptophan [extracellular space]. Y+LAT2 Utilized transport, encoded by HGNC:11064.
- sodium(1+) [extracellular space] + L-threonine [cytoplasm] + L-tryptophan [extracellular space] -> sodium(1+) [cytoplasm] + L-threonine [extracellular space] + L-tryptophan [cytoplasm]. Y+LAT2 Utilized transport, encoded by HGNC:11064.
- sodium(1+) [extracellular space] + L-threonine [extracellular space] + L-tyrosine [cytoplasm] -> sodium(1+) [cytoplasm] + L-threonine [cytoplasm] + L-tyrosine [extracellular space]. Y+LAT2 Utilized transport, encoded by HGNC:11064.
- sodium(1+) [extracellular space] + L-threonine [cytoplasm] + L-tyrosine [extracellular space] -> sodium(1+) [cytoplasm] + L-threonine [extracellular space] + L-tyrosine [cytoplasm]. Y+LAT2 Utilized transport, encoded by HGNC:11064.
- sodium(1+) [extracellular space] + L-proline [cytoplasm] + L-threonine [extracellular space] -> sodium(1+) [cytoplasm] + L-proline [extracellular space] + L-threonine [cytoplasm]. Y+LAT2 Utilized transport, encoded by HGNC:11064.
- sodium(1+) [extracellular space] + L-proline [extracellular space] + L-tyrosine [cytoplasm] -> sodium(1+) [cytoplasm] + L-proline [cytoplasm] + L-tyrosine [extracellular space]. Y+LAT2 Utilized transport, encoded by HGNC:11064.
- sodium(1+) [extracellular space] + L-proline [cytoplasm] + L-tyrosine [extracellular space] -> sodium(1+) [cytoplasm] + L-proline [extracellular space] + L-tyrosine [cytoplasm]. Y+LAT2 Utilized transport, encoded by HGNC:11064.
- sodium(1+) [extracellular space] + L-proline [extracellular space] + L-valine [cytoplasm] -> sodium(1+) [cytoplasm] + L-proline [cytoplasm] + L-valine [extracellular space]. Y+LAT2 Utilized transport, encoded by HGNC:11064.
- sodium(1+) [extracellular space] + L-proline [cytoplasm] + L-valine [extracellular space] -> sodium(1+) [cytoplasm] + L-proline [extracellular space] + L-valine [cytoplasm]. Y+LAT2 Utilized transport, encoded by HGNC:11064.
- sodium(1+) [extracellular space] + L-proline [extracellular space] + L-threonine [cytoplasm] -> sodium(1+) [cytoplasm] + L-proline [cytoplasm] + L-threonine [extracellular space]. Y+LAT2 Utilized transport, encoded by HGNC:11064.
- L-aspartate(1-) [extracellular space] + sodium(1+) [extracellular space] + L-proline [cytoplasm] -> L-aspartate(1-) [cytoplasm] + sodium(1+) [cytoplasm] + L-proline [extracellular space]. aspartate intake by system ASCT-1 transporter, encoded by HGNC:10942. NOTES: ASCT-1 transport system operates at the basolateral surface, acts as an amino acid exchanger. Preferred substrates are small neutral amino acids, however shown to have transport proline and hydroxy-proline. At acidic ph also transports aspartate and glutamate. the ASCT-1 operates in a similar mechanism as ASCT-2.
- chloride [extracellular space] + 2 sodium(1+) [extracellular space] + L-proline [extracellular space] -> chloride [cytoplasm] + 2 sodium(1+) [cytoplasm] + L-proline [cytoplasm]. transport of L-Proline by the apical IMINO amino acid transporters in kidney and intestine, encoded by HGNC:29437 and HGNC:30927. PMID 16052352. NOTES: IMINO transporter is suggested to be a candidate for iminoglycinuria (PMID: 16052352). Associted with collectrin in kidney.
- sodium(1+) [extracellular space] + L-threonine [extracellular space] + L-valine [cytoplasm] -> sodium(1+) [cytoplasm] + L-threonine [cytoplasm] + L-valine [extracellular space]. Y+LAT2 Utilized transport, encoded by HGNC:11064.
- sodium(1+) [extracellular space] + L-threonine [cytoplasm] + L-valine [extracellular space] -> sodium(1+) [cytoplasm] + L-threonine [extracellular space] + L-valine [cytoplasm]. Y+LAT2 Utilized transport, encoded by HGNC:11064.
- L-threonine [extracellular space] <-> L-threonine [cytoplasm]. Major Facilitator(MFS) TCDB:2.A.1.44.1, encoded by HGNC:9225.
- L-lysinium(1+) [extracellular space] + L-threonine [cytoplasm] -> L-lysinium(1+) [cytoplasm] + L-threonine [extracellular space]. Amino Acid-Polyamine-Organocation (APC) TCDB:2.A.3.8.15, encoded by HGNC:11067.
- chloride [extracellular space] + 2 sodium(1+) [extracellular space] + L-threonine [extracellular space] -> chloride [cytoplasm] + 2 sodium(1+) [cytoplasm] + L-threonine [cytoplasm]. Transport of L-Threonine into the intestinal cells by ATB0 transporter, encoded by HGNC:11047. PMID 18195088. NOTES: ATB0 is both sodium and chloride coupled, with reaction stoichiometry 2Na+:1cl:1amino acid. The transporter is localted in the intestine, has a broad substrate specificity (both neutral and cationic amino acids), but is not involved in the transport of aspartate, glutamate and proline (PMID:18195088).
- L-valine [extracellular space] <-> L-valine [cytoplasm]. L-valine transport via diffusion (extracellular to cytosol), encoded by HGNC:23087 or HGNC:9225.
- L-tryptophan [extracellular space] + L-valine [cytoplasm] <-> L-tryptophan [cytoplasm] + L-valine [extracellular space]. Amino Acid-Polyamine-Organocation (APC) TCDB:2.A.3.8.1, encoded by HGNC:11063 and HGNC:11026.
- L-tryptophan [extracellular space] <-> L-tryptophan [cytoplasm]. L-tryptophan transport, encoded by HGNC:17027 or HGNC:19660. NOTES: TRPt rxn in recon 1 needs to be modified for GPR. PAT4 is a high-affinity/low-capacity non-proton-coupled amino acid transporter, ubiquitously expressed. Mediates facilitated diffusion mechanism for proline, tryptophan, alanine.
- L-tryptophan [extracellular space] + L-tyrosine [cytoplasm] <-> L-tryptophan [cytoplasm] + L-tyrosine [extracellular space]. Amino Acid-Polyamine-Organocation (APC) TCDB:2.A.3.8.1, encoded by HGNC:11063.
- sodium(1+) [extracellular space] + L-tryptophan [cytoplasm] + L-tyrosine [extracellular space] -> sodium(1+) [cytoplasm] + L-tryptophan [extracellular space] + L-tyrosine [cytoplasm]. Y+LAT2 Utilized transport, encoded by HGNC:11064.
- sodium(1+) [extracellular space] + L-tryptophan [extracellular space] -> sodium(1+) [cytoplasm] + L-tryptophan [cytoplasm]. L-tryptophan transport in via sodium symport, encoded by HGNC:11047 or (HGNC:13557 and HGNC:27960) or (HGNC:27960 and HGNC:29437).
- sodium(1+) [extracellular space] + L-tryptophan [cytoplasm] + L-valine [extracellular space] -> sodium(1+) [cytoplasm] + L-tryptophan [extracellular space] + L-valine [cytoplasm]. Y+LAT2 Utilized transport, encoded by HGNC:11064.
- sodium(1+) [extracellular space] + L-tryptophan [extracellular space] + L-tyrosine [cytoplasm] -> sodium(1+) [cytoplasm] + L-tryptophan [cytoplasm] + L-tyrosine [extracellular space]. Y+LAT2 Utilized transport, encoded by HGNC:11064.
- L-tyrosine [extracellular space] <-> L-tyrosine [cytoplasm]. L-tyrosine transport, encoded by HGNC:17027.
- L-tyrosine [extracellular space] + L-valine [cytoplasm] <-> L-tyrosine [cytoplasm] + L-valine [extracellular space]. Amino Acid-Polyamine-Organocation (APC) TCDB:2.A.3.8.1, encoded by HGNC:11063.
- sodium(1+) [extracellular space] + L-tyrosine [cytoplasm] + L-valine [extracellular space] -> sodium(1+) [cytoplasm] + L-tyrosine [extracellular space] + L-valine [cytoplasm]. Y+LAT2 Utilized transport, encoded by HGNC:11064.
- sodium(1+) [extracellular space] + L-tyrosine [extracellular space] -> sodium(1+) [cytoplasm] + L-tyrosine [cytoplasm]. L-tyrosine transport in via sodium symport, encoded by HGNC:11047 or (HGNC:13557 and HGNC:27960) or (HGNC:27960 and HGNC:29437).
- sodium(1+) [extracellular space] + L-tyrosine [extracellular space] + L-valine [cytoplasm] -> sodium(1+) [cytoplasm] + L-tyrosine [cytoplasm] + L-valine [extracellular space]. Y+LAT2 Utilized transport, encoded by HGNC:11064.
- sodium(1+) [extracellular space] + L-serine [cytoplasm] + L-valine [extracellular space] -> sodium(1+) [cytoplasm] + L-serine [extracellular space] + L-valine [cytoplasm]. Y+LAT2 Utilized transport, encoded by HGNC:11064.
- sodium(1+) [extracellular space] + L-serine [extracellular space] + L-valine [cytoplasm] -> sodium(1+) [cytoplasm] + L-serine [cytoplasm] + L-valine [extracellular space]. Y+LAT2 Utilized transport, encoded by HGNC:11064.
- L-serine [extracellular space] <-> L-serine [cytoplasm]. Major Facilitator(MFS) TCDB:2.A.1.44.1, encoded by HGNC:9225.
- chloride [extracellular space] + 2 sodium(1+) [extracellular space] + L-valine [extracellular space] -> chloride [cytoplasm] + 2 sodium(1+) [cytoplasm] + L-valine [cytoplasm]. transport of L-Valine into the intestinal cells by ATB0 transporter, encoded by HGNC:11047. PMID 18195088. NOTES: ATB0 is both sodium and chloride coupled, with reaction stoichiometry 2Na+:1cl:1amino acid. The transporter is localted in the intestine, has a broad substrate specificity (both neutral and cationic amino acids), but is not involved in the transport of aspartate, glutamate and proline (PMID:18195088).
- sodium(1+) [extracellular space] + L-tryptophan [extracellular space] + L-valine [cytoplasm] -> sodium(1+) [cytoplasm] + L-tryptophan [cytoplasm] + L-valine [extracellular space]. Y+LAT2 Utilized transport, encoded by HGNC:11064.
- L-leucine [cytoplasm] + L-valine [extracellular space] -> L-leucine [extracellular space] + L-valine [cytoplasm]. transport of L-Valine by LAT1 in association with 4F2hc, across the apical surface of the memebranes., no gene assigned. PMID 10958334. NOTES: leucine is the only amino acid tested for efflux. Expressed in ovary, placenta, brain, spleen, testis, activated lymphocytes and some tumor cells. Functions as a antiport transport system (DOI 10.1016/j.cell.2009.01.02), requires heterodimerization with glycoprotein CD98 (Pflugers Arch-Eur J Physiol (2000) 440:503-512, DOI 10.1007/s004240000274, PMID: 10958334).
- L-lysinium(1+) [extracellular space] + L-valine [cytoplasm] -> L-lysinium(1+) [cytoplasm] + L-valine [extracellular space]. Amino Acid-Polyamine-Organocation (APC) TCDB:2.A.3.8.15, encoded by HGNC:11067.
- L-phenylalanine [cytoplasm] + L-valine [extracellular space] -> L-phenylalanine [extracellular space] + L-valine [cytoplasm]. transport of L-Valine into the cell and efflux of L-Phenylalanine out of the cell by LAT2 on the basolateral surfaces of kidney and intestine., no gene assigned. NOTES: higer affinity for small neutral amino acids that LAT1, functions as exchanger (antiport system), at the basolateral surface of memebranes in transporting epithelia. Localized in the proximal tubule of kidney, small intestine. Lesser expression in ivary, placenta and brain. Heterodimerization with CD-98 for traficking of the complex to the mebrane. (Pflugers Arch-Eur J Physiol (2000) 440:503-512 DOI 10.1007/s00420000274).

Subsystem: Transport, extracellular